One subsystem of gapfilled (petemeng/metagenomics-best-practices), a genome-scale metabolic model of an organism or community that the file does not name: 3 reactions and 2 genes.
The model file names no subsystems; reactions are grouped by the subsystem or pathway that their identifiers have in BiGG, VMH, KEGG or MetaCyc, so a group may be only a fragment of its pathway.

reaction | equation | compartment | EC | gene rule | PMID
Inositol 2-dehydrogenase | Myo-Inositol + Nicotinamide adenine dinucleotide -> 2-Inosose + H+ + Nicotinamide adenine dinucleotide - reduced | cytosol | 1.1.1.18 | SGB_024__k141_26212_24 | -
3-oxoacid CoA-transferase (Succinyl-CoA: acetoacetate) | Acetoacetate + Succinyl-CoA <-> Acetoacetyl-CoA + Succinate | cytosol | 2.8.3.5 | - | -
Pyruvate,phosphate dikinase. | ATP + Phosphate + Pyruvate -> AMP + H+ + Phosphoenolpyruvate + Diphosphate | cytosol | 2.7.9.1 | SGB_024__k141_55716_95 | -

Genes: SGB_024__k141_26212_24, SGB_024__k141_55716_95

Subsystem: Central Metabolism